Pathway: Sulfur relay system - Buchnera aphidicola LL01 (Acyrthosiphon pisum)
KEGG pathway bua04122
Organism: Buchnera aphidicola LL01 (Acyrthosiphon pisum) (Prokaryotes > Bacteria > Enterobacteria > Buchnera)
Genes are placed on KEGG's reference pathway by orthology. The organism may not use every step.
Class: Genetic Information Processing > Folding, sorting and degradation

Interactions and regulation (reference wiring, genes placed by orthology):
  Key: -> activation, -| inhibition, => induced expression, =| repressed expression, --- binding, -+- dissociation, ..> indirect effect, -/- lost interaction, ... state change.
  CWO_03140 [iscS] -> CWO_02360 [tusA]
  CWO_02360 [tusA] -> CWO_02805 [tusD]
  CWO_02805 [tusD] -> CWO_02800 [tusC]; CWO_02470 [tusE]
  CWO_02470 [tusE] -> mnmA (binding/association)
  CWO_02795 [tusB] -> CWO_02800 [tusC]

Genes:
  CWO_03140: cysteine desulfurase [K04487; EC 2.8.1.7]
  CWO_02360: sulfur transfer protein SirA [K04085; EC 2.8.1.-]
  CWO_02795: sulfur transfer complex subunit TusB [K07237]
  CWO_02800: sulfur relay protein TusC [K07236]
  CWO_02805: sulfur transfer complex subunit TusD [K07235; EC 2.8.1.-]
  CWO_02470: sulfur transfer protein (YccK) [K11179; EC 2.8.1.-]
  mnmA (CWO_01365): tRNA-specific 2-thiouridylase MnmA [K00566; EC 2.8.1.13]
